One subsystem of 69713.4 (emmamglass/ProbioticsAndWomensHealth), a genome-scale metabolic model of Treponema socranskii subsp. buccale: 5 reactions and 12 genes.
The model file names no subsystems; reactions are grouped by the subsystem or pathway that their identifiers have in BiGG, VMH, KEGG or MetaCyc, so a group may be only a fragment of its pathway.
Identifiers like metg:HT051_04150 are KEGG genes, often of other species, which seem to stand in for this genome's matching genes.

reaction | equation | compartment | EC | gene rule | PMID
Hydrogen selenide:NADP+ oxidoreductase | Selenite + 3 NADPH + 4 H+ <=> Selenide + 3 H2O + 3 NADP | cytosol | 1.8.1.-, 1.8.1.9 | metg:HT051_04150 or msal:DSM43276_02439 or tbe:Trebr_1236 or tbe:Trebr_2206 or mdx:BTO20_18380 | -
methaneselenol:NADP+ oxidoreductase | Methylselenic acid + 2 NADPH + 3 H+ <=> Methaneselenol + 2 H2O + 2 NADP | cytosol | 1.8.1.9 | metg:HT051_04150 or msal:DSM43276_02439 or tbe:Trebr_1236 or tbe:Trebr_2206 or mdx:BTO20_18380 | -
Selenomethionine methanethiol-lyase (deaminating) | Selenomethionine + H2O <=> Methaneselenol + NH3 + 2-Oxobutyrate | cytosol | 4.4.1.1, 4.4.1.11 | cbi:CLJ_B0032 | -
ATP:selenate adenylyltransferase | Selenate + ATP <=> Adenylylselenate + PPi | cytosol | 2.7.7.4 | cac:CA_C0110 or ipo:Ilyop_2848 or nio:NITINOP_1277 or rpe:RPE_1761 | -
Selenocystathionine L-homocysteine-lyase (deaminating) | Selenocystathionine + H2O <=> Selenohomocysteine + NH3 + Pyruvate | cytosol | 4.4.1.8 | cbol:CGC65_23245 or gfe:Gferi_16070 | -

Genes: metg:HT051_04150, msal:DSM43276_02439, tbe:Trebr_1236, tbe:Trebr_2206, mdx:BTO20_18380, cac:CA_C0110, ipo:Ilyop_2848, nio:NITINOP_1277, rpe:RPE_1761, cbol:CGC65_23245, gfe:Gferi_16070, cbi:CLJ_B0032

Subsystem: Selenocompound metabolism